gluconeogenesis I in an organism or community that the file does not name
Subsystem of bin_216 (David-Lee86/min-com-choc), a genome-scale metabolic model of an organism or community that the file does not name. It holds 13 reactions and 16 genes.

- 2-phospho-D-glycerate <=> phosphoenolpyruvate + H2O in the cytosol. 2-Phospho-D-glycerate hydro-lyase, encoded by bin_216_contig8_161982_163307_-.
- oxaloacetate + ATP <=> CO2 + phosphoenolpyruvate + ADP in the cytosol. ATP:oxaloacetate carboxy-lyase (transphosphorylating), no gene assigned.
- H2O + pyruvate + ATP <=> 2 H+ + phosphate + phosphoenolpyruvate + AMP in the cytosol. ATP:pyruvate,water phosphotransferase, no gene assigned.
- α-D-glucose 6-phosphate <=> β-D-fructofuranose 6-phosphate in the cytosol. beta-D-Glucose 6-phosphate ketol-isomerase, encoded by bin_216_contig5_36882_38231_-.
- (S)-malate + NAD+ => pyruvate + CO2 + NADH in the cytosol. (S)-Malate:NADP+ oxidoreductase(oxaloacetate-decarboxylating), encoded by (bin_216_contig4_20629_21777_-) or (bin_216_contig4_325529_327148_-) or (bin_216_contig4_83605_83850_+) or (bin_216_contig4_83850_85283_+).
- (S)-malate + NAD+ <=> oxaloacetate + NADH + H+ in the cytosol. (S)-malate:NAD+ oxidoreductase, no gene assigned.
- β-D-fructofuranose 1,6-bisphosphate <=> glycerone phosphate + D-glyceraldehyde 3-phosphate in the cytosol. 1,6-Diphosphofructose aldolase, encoded by (bin_216_contig2_188998_189852_+) or (bin_216_contig5_50383_51243_-).
- D-glyceraldehyde 3-phosphate <=> glycerone phosphate in the cytosol. D-Glyceraldehyde-3-phosphate ketol-isomerase, encoded by bin_216_contig8_163413_164168_-.
- D-glyceraldehyde 3-phosphate + phosphate + NAD+ <=> H+ + 3-phospho-D-glyceroyl phosphate + NADH in the cytosol. D-Glyceraldehyde-3-phosphate:NAD+ oxidoreductase(phosphorylating), encoded by (bin_216_contig10_252417_253418_-) or (bin_216_contig8_165494_166507_-).
- 3-phospho-D-glycerate + ATP <=> 3-phospho-D-glyceroyl phosphate + ADP in the cytosol. ATP:3-phospho-D-glycerate 1-phosphotransferase, encoded by bin_216_contig8_164203_165393_-.
- (S)-malate + NADP+ => pyruvate + CO2 + NADPH in the cytosol. (S)-Malate:NADP+ oxidoreductase(oxaloacetate-decarboxylating), no gene assigned.
- β-D-fructofuranose 1,6-bisphosphate + H2O => β-D-fructofuranose 6-phosphate + phosphate in the cytosol. D-fructose 1,6-diphosphatase, encoded by (bin_216_contig2_165119_166732_+) or (bin_216_contig2_164811_165104_+).
- 2-phospho-D-glycerate <=> 3-phospho-D-glycerate in the cytosol. phosphoglycerate mutase, encoded by (bin_216_contig2_169203_169889_+) or (bin_216_contig2_180465_180641_+).

Genes: bin_216_contig8_164203_165393_-, bin_216_contig8_163413_164168_-, bin_216_contig8_161982_163307_-, bin_216_contig5_36882_38231_-, bin_216_contig4_20629_21777_-, bin_216_contig4_325529_327148_-, bin_216_contig4_83605_83850_+, bin_216_contig4_83850_85283_+, bin_216_contig2_188998_189852_+, bin_216_contig5_50383_51243_-, bin_216_contig2_165119_166732_+, bin_216_contig2_164811_165104_+, bin_216_contig10_252417_253418_-, bin_216_contig8_165494_166507_-, bin_216_contig2_169203_169889_+, bin_216_contig2_180465_180641_+